# Phenylalanine, tyrosine and tryptophan biosynthesis - Pseudomonas aeruginosa PAO1-VE13
KEGG pathway paev00400
Organism: Pseudomonas aeruginosa PAO1-VE13 (Prokaryotes > Bacteria > other Gammaproteobacteria > Pseudomonas)
Projected from a reference pathway through KEGG orthologs, so not all of it need apply to this organism.
Class: Metabolism > Amino acid metabolism

Shikimate pathway, phosphoenolpyruvate + erythrose-4P => chorismate (module M00022, complete in this genome)
1) Phosphoenolpyruvate + D-Erythrose 4-phosphate => 2-Dehydro-3-deoxy-D-arabino-heptonate 7-phosphate. Phosphoenolpyruvate + D-Erythrose 4-phosphate + H2O <=> 2-Dehydro-3-deoxy-D-arabino-heptonate 7-phosphate + Orthophosphate (R01826, EC 2.5.1.54). Catalysed by 3-deoxy-7-phosphoheptulonate synthase: N297_1798, N297_1961, N297_2945, N297_3047, N297_4344.
2) 2-Dehydro-3-deoxy-D-arabino-heptonate 7-phosphate => 3-Dehydroquinate. 2-Dehydro-3-deoxy-D-arabino-heptonate 7-phosphate <=> 3-Dehydroquinate + Orthophosphate (R03083, EC 4.2.3.4). Catalysed by 3-dehydroquinate synthase: aroB (N297_5211).
3) 3-Dehydroquinate <=> 3-Dehydroshikimate. 3-Dehydroquinate <=> 3-Dehydroshikimate + H2O (R03084, EC 4.2.1.10). Catalysed by 3-dehydroquinate dehydratase II: aroQ (N297_251), aroQ (N297_5016).
4) 3-Dehydroshikimate <=> Shikimate. Shikimate + NADP+ <=> 3-Dehydroshikimate + NADPH + H+ (R02413, EC 1.1.1.25). Catalysed by shikimate dehydrogenase: aroE (N297_25).
5) Shikimate => Shikimate 3-phosphate. ATP + Shikimate <=> ADP + Shikimate 3-phosphate (R02412, EC 2.7.1.71). Catalysed by shikimate kinase: N297_5212.
6) Shikimate 3-phosphate <=> 5-O-(1-Carboxyvinyl)-3-phosphoshikimate. Phosphoenolpyruvate + Shikimate 3-phosphate <=> Orthophosphate + 5-O-(1-Carboxyvinyl)-3-phosphoshikimate (R03460, EC 2.5.1.19). Catalysed by cyclohexadieny/prephenate dehydrogenase / 3-phosphoshikimate 1-carboxyvinyltransferase: aroA (N297_3275).
7) 5-O-(1-Carboxyvinyl)-3-phosphoshikimate => Chorismate. 5-O-(1-Carboxyvinyl)-3-phosphoshikimate <=> Chorismate + Orthophosphate (R01714, EC 4.2.3.5). Catalysed by chorismate synthase: aroC (N297_1727).

Tryptophan biosynthesis, chorismate => tryptophan (module M00023, complete in this genome)
1) Chorismate => Anthranilate. Chorismate + Ammonia <=> Anthranilate + Pyruvate + H2O (R00985, EC 4.1.3.27). Catalysed by anthranilate synthase component I: trpE (N297_1034), trpE (N297_624); anthranilate synthase component II: trpG (N297_1036), trpG (N297_663). Alternatively: Chorismate + L-Glutamine <=> Anthranilate + Pyruvate + L-Glutamate (R00986, EC 4.1.3.27). Catalysed by anthranilate synthase component I: trpE; anthranilate synthase component II: trpG.
2) Anthranilate <=> N-(5-Phospho-D-ribosyl)anthranilate. N-(5-Phospho-D-ribosyl)anthranilate + Diphosphate <=> Anthranilate + 5-Phospho-alpha-D-ribose 1-diphosphate (R01073, EC 2.4.2.18). Catalysed by anthranilate phosphoribosyltransferase: trpD (N297_664).
3) N-(5-Phospho-D-ribosyl)anthranilate <=> 1-(2-Carboxyphenylamino)-1-deoxy-D-ribulose 5-phosphate (R03509, EC 5.3.1.24). Catalysed by phosphoribosylanthranilate isomerase: N297_3222.
4) 1-(2-Carboxyphenylamino)-1-deoxy-D-ribulose 5-phosphate <=> Indoleglycerol phosphate. 1-(2-Carboxyphenylamino)-1-deoxy-D-ribulose 5-phosphate <=> Indoleglycerol phosphate + CO2 + H2O (R03508, EC 4.1.1.48). Catalysed by indole-3-glycerol phosphate synthase: N297_665.
5) Indoleglycerol phosphate <=> L-Tryptophan. L-Serine + Indoleglycerol phosphate <=> L-Tryptophan + D-Glyceraldehyde 3-phosphate + H2O (R02722, EC 4.2.1.20). Catalysed by tryptophan synthase alpha chain: trpA (N297_36); tryptophan synthase beta chain: trpB (N297_37).

Phenylalanine biosynthesis, chorismate => phenylpyruvate => phenylalanine (module M00024, complete in this genome)
1) Chorismate <=> Prephenate (R01715, EC 5.4.99.5). Catalysed by chorismate mutase: N297_5363; chorismate mutase / prephenate dehydratase: pheA (N297_3277).
2) Prephenate => Phenylpyruvate. Prephenate <=> Phenylpyruvate + H2O + CO2 (R01373, EC 4.2.1.51, 4.2.1.91). Catalysed by cyclohexadienyl dehydratase: pheC (N297_3598); chorismate mutase / prephenate dehydratase: pheA.
3) Phenylpyruvate <=> L-Phenylalanine. L-Phenylalanine + 2-Oxoglutarate <=> Phenylpyruvate + L-Glutamate (R00694, EC 2.6.1.1, 2.6.1.57, 2.6.1.9). Catalysed by aspartate aminotransferase: N297_898; histidinol-phosphate aminotransferase: N297_2603, hisC (N297_3276), hisC (N297_4592); aromatic-amino-acid transaminase: N297_3252.

Tyrosine biosynthesis, chorismate => arogenate => tyrosine (module M00040, complete in this genome)
1) Chorismate <=> Prephenate. Reaction R01715 (N297_5363, pheA), as in step 1 of module M00024.
2) Prephenate => L-Arogenate. Oxaloacetate + L-Arogenate <=> L-Aspartate + Prephenate (R01731, EC 2.6.1.57). Catalysed by aromatic-amino-acid transaminase: N297_3252.
3) L-Arogenate => L-Tyrosine. L-Arogenate + NAD+ <=> L-Tyrosine + CO2 + NADH + H+ (R00732, EC 1.3.1.43). Catalysed by cyclohexadieny/prephenate dehydrogenase / 3-phosphoshikimate 1-carboxyvinyltransferase: aroA.

Tyrosine biosynthesis, chorismate => HPP => tyrosine (module M00025, partly present)
1) Chorismate <=> Prephenate. Reaction R01715 (N297_5363, pheA), as in step 1 of module M00024.
2) Prephenate <=> 3-(4-Hydroxyphenyl)pyruvate. Prephenate + NAD+ <=> 3-(4-Hydroxyphenyl)pyruvate + CO2 + NADH + H+ (R01728, EC 1.3.1.12). Catalysed by cyclohexadieny/prephenate dehydrogenase / 3-phosphoshikimate 1-carboxyvinyltransferase: aroA.
3) 3-(4-Hydroxyphenyl)pyruvate <=> L-Tyrosine. L-Tyrosine + 2-Oxoglutarate <=> 3-(4-Hydroxyphenyl)pyruvate + L-Glutamate (R00734, EC 2.6.1.1, 2.6.1.57, 2.6.1.9). Catalysed by aspartate aminotransferase: N297_898; histidinol-phosphate aminotransferase: N297_2603, hisC; aromatic-amino-acid transaminase: N297_3252.

Further reactions
* L-Arogenate => L-Phenylalanine. L-Arogenate <=> L-Phenylalanine + H2O + CO2 (R00691, EC 4.2.1.51, 4.2.1.91). Catalysed by cyclohexadienyl dehydratase: pheC; chorismate mutase / prephenate dehydratase: pheA.
* 3-Dehydroshikimate => 3,4-Dihydroxybenzoate. 3-Dehydroshikimate <=> 3,4-Dihydroxybenzoate + H2O (R01627, EC 4.2.1.118). Catalysed by 3-dehydroshikimate dehydratase: N297_248.
* Shikimate <=> 3-Dehydroshikimate. Shikimate + NAD+ <=> 3-Dehydroshikimate + NADH + H+ (R06847, EC 1.1.1.24). Catalysed by quinate/shikimate dehydrogenase (NAD+): N297_250.
* Indoleglycerol phosphate <=> Indole. Indoleglycerol phosphate <=> Indole + D-Glyceraldehyde 3-phosphate (R02340, EC 4.2.1.20). Catalysed by tryptophan synthase alpha chain: trpA; tryptophan synthase beta chain: trpB.
* Indole => L-Tryptophan. L-Serine + Indole <=> L-Tryptophan + H2O (R00674, EC 4.2.1.20). Catalysed by tryptophan synthase alpha chain: trpA; tryptophan synthase beta chain: trpB.
* L-Phenylalanine => L-Tyrosine. Tetrahydrobiopterin + L-Phenylalanine + Oxygen <=> Dihydrobiopterin + L-Tyrosine + H2O (R01795, EC 1.14.16.1). Catalysed by phenylalanine-4-hydroxylase: phhA (N297_900).
* Quinate <=> 3-Dehydroquinate. Quinate + NAD+ <=> 3-Dehydroquinate + NADH + H+ (R01872, EC 1.1.1.24). Catalysed by quinate/shikimate dehydrogenase (NAD+): N297_250.

Compounds on the reference map, across all species
Phosphoenolpyruvate; L-Tryptophan; L-Phenylalanine; L-Tyrosine; Anthranilate; 5-Phospho-alpha-D-ribose 1-diphosphate; Phenylpyruvate; 3,4-Dihydroxybenzoate; Chorismate; Prephenate; D-Erythrose 4-phosphate; Quinate; D-Fructose 1,6-bisphosphate; L-Aspartate 4-semialdehyde; Indole; Shikimate; 3-Hydroxybenzoate; L-Arogenate; 3-Dehydroquinate; D-Fructose 1-phosphate; 3-(4-Hydroxyphenyl)pyruvate; 5-O-(1-Carboxyvinyl)-3-phosphoshikimate; 1-(2-Carboxyphenylamino)-1-deoxy-D-ribulose 5-phosphate; 3-Dehydroshikimate; Shikimate 3-phosphate; Indoleglycerol phosphate; N-(5-Phospho-D-ribosyl)anthranilate; 2-Dehydro-3-deoxy-D-arabino-heptonate 7-phosphate; 6-Deoxy-5-ketofructose 1-phosphate; 2-Amino-3,7-dideoxy-D-threo-hept-6-ulosonic acid; L-Homophenylalanine; 2-Oxo-4-phenylbutyric acid; 2-Benzylmalic acid; 3-Benzylmalic acid; (4R,5R)-4,5-Dihydroxycyclohexa-1(6),2-diene-1-carboxylate

Modules complete in this genome
* Shikimate pathway, phosphoenolpyruvate + erythrose-4P => chorismate (M00022)
* Tryptophan biosynthesis, chorismate => tryptophan (M00023)
* Phenylalanine biosynthesis, chorismate => phenylpyruvate => phenylalanine (M00024)
* Tyrosine biosynthesis, chorismate => arogenate => tyrosine (M00040)

Related pathways
* Glycolysis / Gluconeogenesis; Pentose phosphate pathway; Ubiquinone and other terpenoid-quinone biosynthesis; Tyrosine metabolism; Phenylalanine metabolism; Benzoate degradation; Tryptophan metabolism; Carbon fixation by Calvin cycle; Folate biosynthesis; Biosynthesis of siderophore group nonribosomal peptides
